Pathway: Alanine, aspartate and glutamate metabolism - Candidatus Portiera aleyrodidarum BT-QVLC
KEGG pathway plr00250
Organism: Candidatus Portiera aleyrodidarum BT-QVLC (Prokaryotes > Bacteria > other Gammaproteobacteria > Portiera)
Derived from the reference map by orthology, which does not show that the pathway is active here.
Class: Metabolism > Amino acid metabolism

Reactions
L-Glutamine => Ammonia + L-Glutamate. L-Glutamine + H2O <=> L-Glutamate + Ammonia (R00256, EC 6.3.5.5). Catalysed by carbamoyl-phosphate synthase large subunit: carB (PAQ_188); carbamoyl-phosphate synthase small subunit: carA (PAQ_187).
L-Glutamine => Carbamoyl phosphate. 2 ATP + L-Glutamine + HCO3- + H2O <=> 2 ADP + Orthophosphate + L-Glutamate + Carbamoyl phosphate (R00575, EC 6.3.5.5). Catalysed by carbamoyl-phosphate synthase large subunit: carB; carbamoyl-phosphate synthase small subunit: carA.
L-Aspartate => N-(L-Arginino)succinate. ATP + L-Citrulline + L-Aspartate <=> AMP + Diphosphate + N-(L-Arginino)succinate (R01954, EC 6.3.4.5). Catalysed by argininosuccinate synthase: argG (PAQ_240).
